Generated by homology with MetaCyc database (JunGeng/Microbiota-D3): superpathway of pyrimidine deoxyribonucleotides de novo biosynthesis (E. coli)
Organism: Collinsella aerofaciens ATCC 25986
6 reactions and 5 genes.

1. dUDP kinase, EC 2.7.4.6
   ATP + dUDP => ADP + dUTP  (system)
   Genes: ndk [WP_006234152.1]

2. dUTP diphosphatase;dUTP pyrophosphohydrolase;deoxyuridine 5'-triphosphate nucleotidohydrolase;deoxyuridine triphosphatase, EC 3.6.1.23, 3.6.1.9
   dUTP + H2O => dUMP + diphosphate + H+  (system)
   Genes: dut [WP_006235992.1]

3. dTMP synthase;thymidylate synthase;5,10-methylenetetrahydrofolate:dUMP C-methyltransferase, EC 2.1.1.45
   dUMP + (-)CH2H4folate => DIHYDROFOLATE-GLU-N + dTMP  (system)
   Genes: thyA [WP_006234017.1]

4. thymidylate kinase;dTMP kinase, EC 2.7.4.12, 2.7.4.13, 2.7.4.9
   ATP + dTMP => ADP + dTDP  (system)
   Genes: tmk [WP_006236242.1]

5. dTDP kinase, EC 2.7.4.6
   ATP + dTDP => ADP + dTTP  (system)
   Genes: ndk [WP_006234152.1] or GXM19_RS05080 [WP_006235269.1]

6. dCDP kinase, EC 2.7.4.6
   ATP + dCDP => ADP + dCTP  (system)
   Genes: ndk [WP_006234152.1] or GXM19_RS05080 [WP_006235269.1]

Genes: dut, ndk, tmk, GXM19_RS05080, thyA